Agrobacterium tumefaciens str. C58 SEED model (ModelSEED/ProjectNotebooks): Pyruvate metabolism II: acetyl-CoA, acetogenesis from pyruvate
Organism: Agrobacterium fabrum str. C58
4 reactions and 13 genes.

1. acetyl-CoA:enzyme N6-(dihydrolipoyl)lysine S-acetyltransferase, EC 2.3.1.12
   Acetyl-CoA + Dihydrolipoamide <=> CoA + S-Acetyldihydrolipoamide  (cytosol)
   Genes: peg.1839

2. 2-(alpha-Hydroxyethyl)thiamine diphosphate:lipoamide, EC 1.2.4.1
   Lipoamide + 2-Hydroxyethyl-ThPP <=> TPP + S-Acetyldihydrolipoamide  (cytosol)
   Genes: peg.1836 and peg.1837

3. pyruvate:thiamin diphosphate acetaldehydetransferase, EC 1.2.4.1
   Pyruvate + TPP + H+ => CO2 + 2-Hydroxyethyl-ThPP  (cytosol)
   Genes: (peg.1836 and peg.1837) or (peg.391 and peg.404)

4. Acetaldehyde:NAD+ oxidoreductase, EC 1.2.1.3
   H2O + NAD + Acetaldehyde => NADH + Acetate + 2 H+  (cytosol)
   Genes: peg.3304 or peg.3313 or peg.3682 or peg.3815 or peg.4611 or peg.4710 or peg.506 or peg.80

Genes: peg.1836, peg.1837, peg.391, peg.404, peg.1839, peg.3304, peg.3313, peg.3682, peg.3815, peg.4611, peg.4710, peg.506, peg.80